A KEGG organism pathway
Organism: Chlamydia trachomatis D-EC (Prokaryotes > Bacteria > Chlamydiota > Chlamydia)
Derived from the reference map by orthology, which does not show that the pathway is active here.

Reaction sequence 1:
1) Phosphoenolpyruvate + D-Erythrose 4-phosphate => 2-Dehydro-3-deoxy-D-arabino-heptonate 7-phosphate. Phosphoenolpyruvate + D-Erythrose 4-phosphate + H2O <=> 2-Dehydro-3-deoxy-D-arabino-heptonate 7-phosphate + Orthophosphate (R01826, EC 2.5.1.54). Catalysed by 3-deoxy-7-phosphoheptulonate synthase: aroG (CTDEC_0382).
2) 2-Dehydro-3-deoxy-D-arabino-heptonate 7-phosphate => 3-Dehydroquinate. 2-Dehydro-3-deoxy-D-arabino-heptonate 7-phosphate <=> 3-Dehydroquinate + Orthophosphate (R03083, EC 4.2.3.4). Catalysed by 3-dehydroquinate synthase: aroB (CTDEC_0369).
3) 3-Dehydroquinate => 3-Dehydroshikimate. 3-Dehydroquinate <=> 3-Dehydroshikimate + H2O (R03084, EC 4.2.1.10). Catalysed by 3-dehydroquinate dehydratase / shikimate dehydrogenase: aroDE (CTDEC_0370).
4) 3-Dehydroshikimate => Shikimate. Shikimate + NADP+ <=> 3-Dehydroshikimate + NADPH + H+ (R02413, EC 1.1.1.25). Catalysed by 3-dehydroquinate dehydratase / shikimate dehydrogenase: aroDE.
5) Shikimate => Shikimate 3-phosphate. ATP + Shikimate <=> ADP + Shikimate 3-phosphate (R02412, EC 2.7.1.71). Catalysed by shikimate kinase: aroL (CTDEC_0367).
6) Shikimate 3-phosphate => 5-O-(1-Carboxyvinyl)-3-phosphoshikimate. Phosphoenolpyruvate + Shikimate 3-phosphate <=> Orthophosphate + 5-O-(1-Carboxyvinyl)-3-phosphoshikimate (R03460, EC 2.5.1.19). Catalysed by 3-phosphoshikimate 1-carboxyvinyltransferase: aroA (CTDEC_0366).
7) 5-O-(1-Carboxyvinyl)-3-phosphoshikimate => Chorismate. 5-O-(1-Carboxyvinyl)-3-phosphoshikimate <=> Chorismate + Orthophosphate (R01714, EC 4.2.3.5). Catalysed by chorismate synthase: aroC (CTDEC_0368).

Reaction sequence 2:
1) Glycerone phosphate <=> D-Glyceraldehyde 3-phosphate. D-Glyceraldehyde 3-phosphate <=> Glycerone phosphate (R01015, EC 5.3.1.1). Catalysed by triosephosphate isomerase (TIM): tpiA (CTDEC_0328).
2) D-Glyceraldehyde 3-phosphate <=> 3-Phospho-D-glyceroyl phosphate. D-Glyceraldehyde 3-phosphate + Orthophosphate + NAD+ <=> 3-Phospho-D-glyceroyl phosphate + NADH + H+ (R01061, EC 1.2.1.12). Catalysed by glyceraldehyde 3-phosphate dehydrogenase (phosphorylating): gapA (CTDEC_0505).
3) 3-Phospho-D-glyceroyl phosphate <=> 3-Phospho-D-glycerate. ATP + 3-Phospho-D-glycerate <=> ADP + 3-Phospho-D-glyceroyl phosphate (R01512, EC 2.7.2.3). Catalysed by phosphoglycerate kinase: pgk (CTDEC_0693).
4) 3-Phospho-D-glycerate <=> 2-Phospho-D-glycerate. 2-Phospho-D-glycerate <=> 3-Phospho-D-glycerate (R01518, EC 5.4.2.11). Catalysed by 2,3-bisphosphoglycerate-dependent phosphoglycerate mutase: pgm (CTDEC_0722).
5) 2-Phospho-D-glycerate <=> Phosphoenolpyruvate. 2-Phospho-D-glycerate <=> Phosphoenolpyruvate + H2O (R00658, EC 4.2.1.11). Catalysed by enolase 1/2/3: eno (CTDEC_0587).
6) Phosphoenolpyruvate => Pyruvate. ATP + Pyruvate <=> ADP + Phosphoenolpyruvate (R00200, EC 2.7.1.40). Catalysed by pyruvate kinase: pykF (CTDEC_0332).

Reaction sequence 3:
1) D-Fructose 6-phosphate + D-Glyceraldehyde 3-phosphate <=> D-Erythrose 4-phosphate + D-Xylulose 5-phosphate (R01067, EC 2.2.1.1). Catalysed by transketolase: tktB (CTDEC_0750).
2) D-Erythrose 4-phosphate + D-Fructose 6-phosphate <=> Sedoheptulose 7-phosphate + D-Glyceraldehyde 3-phosphate. Sedoheptulose 7-phosphate + D-Glyceraldehyde 3-phosphate <=> D-Erythrose 4-phosphate + D-Fructose 6-phosphate (R08575, EC 2.2.1.2). Catalysed by transaldolase: tal (CTDEC_0313).
3) Sedoheptulose 7-phosphate + D-Glyceraldehyde 3-phosphate <=> D-Ribose 5-phosphate + D-Xylulose 5-phosphate (R01641, EC 2.2.1.1). Catalysed by transketolase: tktB.
4) D-Xylulose 5-phosphate <=> D-Ribulose 5-phosphate. D-Ribulose 5-phosphate <=> D-Xylulose 5-phosphate (R01529, EC 5.1.3.1). Catalysed by ribulose-phosphate 3-epimerase: araD (CTDEC_0121).
5) D-Ribulose 5-phosphate <=> D-Ribose 5-phosphate. D-Ribose 5-phosphate <=> D-Ribulose 5-phosphate (R01056, EC 5.3.1.6). Catalysed by ribose 5-phosphate isomerase A: rpiA (CTDEC_0213).

Reaction sequence 4 (genes listed for only part of it):
1) L-Aspartate => 4-Phospho-L-aspartate. ATP + L-Aspartate <=> ADP + 4-Phospho-L-aspartate (R00480, EC 2.7.2.4). Catalysed by aspartate kinase: lysC (CTDEC_0362).
2) 4-Phospho-L-aspartate => L-Aspartate 4-semialdehyde. L-Aspartate 4-semialdehyde + Orthophosphate + NADP+ <=> 4-Phospho-L-aspartate + NADPH + H+ (R02291, EC 1.2.1.11). Catalysed by aspartate-semialdehyde dehydrogenase: asd (CTDEC_0363).
3) L-Aspartate 4-semialdehyde => (2S,4S)-4-Hydroxy-2,3,4,5-tetrahydrodipicolinate. L-Aspartate 4-semialdehyde + Pyruvate <=> (2S,4S)-4-Hydroxy-2,3,4,5-tetrahydrodipicolinate + H2O (R10147, EC 4.3.3.7). Catalysed by 4-hydroxy-tetrahydrodipicolinate synthase: dapA (CTDEC_0361).
4) (2S,4S)-4-Hydroxy-2,3,4,5-tetrahydrodipicolinate => 2,3,4,5-Tetrahydrodipicolinate. 2,3,4,5-Tetrahydrodipicolinate + NAD+ + H2O <=> (2S,4S)-4-Hydroxy-2,3,4,5-tetrahydrodipicolinate + NADH + H+ (R04198, EC 1.17.1.8). Catalysed by 4-hydroxy-tetrahydrodipicolinate reductase: dapB (CTDEC_0364). Alternatively: 2,3,4,5-Tetrahydrodipicolinate + NADP+ + H2O <=> (2S,4S)-4-Hydroxy-2,3,4,5-tetrahydrodipicolinate + NADPH + H+ (R04199, EC 1.17.1.8). Catalysed by 4-hydroxy-tetrahydrodipicolinate reductase: dapB.
5) 2,3,4,5-Tetrahydrodipicolinate => LL-2,6-Diaminoheptanedioate. LL-2,6-Diaminoheptanedioate + 2-Oxoglutarate <=> 2,3,4,5-Tetrahydrodipicolinate + L-Glutamate + H2O (R07613, EC 2.6.1.83). Catalysed by LL-diaminopimelate aminotransferase: aspC (CTDEC_0390).
6) LL-2,6-Diaminoheptanedioate <=> meso-2,6-Diaminoheptanedioate (R02735, EC 5.1.1.7). Catalysed by diaminopimelate epimerase: dapF (CTDEC_0430).
7) meso-2,6-Diaminoheptanedioate => L-Lysine. Reaction R00451. No gene is listed for this step.

Further reactions:
Indoleglycerol phosphate => L-Tryptophan. L-Serine + Indoleglycerol phosphate <=> L-Tryptophan + D-Glyceraldehyde 3-phosphate + H2O (R02722, EC 4.2.1.20). Catalysed by tryptophan synthase alpha chain: trpA (CTDEC_0171); tryptophan synthase beta chain: trpB (CTDEC_0170).
D-Fructose 6-phosphate <=> D-Fructose 1,6-bisphosphate. ATP + D-Fructose 6-phosphate <=> ADP + D-Fructose 1,6-bisphosphate (R00756, EC 2.7.1.11). Catalysed by 6-phosphofructokinase 1: pfkA_1 (CTDEC_0205).
D-Fructose 1,6-bisphosphate <=> D-Glyceraldehyde 3-phosphate. D-Fructose 1,6-bisphosphate <=> Glycerone phosphate + D-Glyceraldehyde 3-phosphate (R01068, EC 4.1.2.13). Catalysed by fructose-bisphosphate aldolase, class I: dhnA (CTDEC_0215).
Phenylpyruvate => L-Phenylalanine. L-Phenylalanine + 2-Oxoglutarate <=> Phenylpyruvate + L-Glutamate (R00694, EC 2.6.1.1). Catalysed by aspartate aminotransferase: tyrB (CTDEC_0637).
3-(4-Hydroxyphenyl)pyruvate => L-Tyrosine. L-Tyrosine + 2-Oxoglutarate <=> 3-(4-Hydroxyphenyl)pyruvate + L-Glutamate (R00734, EC 2.6.1.1). Catalysed by aspartate aminotransferase: tyrB.
L-Aspartate <=> Oxaloacetate. L-Aspartate + 2-Oxoglutarate <=> Oxaloacetate + L-Glutamate (R00355, EC 2.6.1.1). Catalysed by aspartate aminotransferase: tyrB.
Glycine <=> L-Serine. 5,10-Methylenetetrahydrofolate + Glycine + H2O <=> Tetrahydrofolate + L-Serine (R00945, EC 2.1.2.1). Catalysed by glycine hydroxymethyltransferase: glyA (CTDEC_0432).

This pathway is Biosynthesis of amino acids - Chlamydia trachomatis D-EC.
KEGG pathway ctd01230
Class: Pathway map

This map presents a modular architecture of the biosynthesis pathways of twenty amino acids, which may be viewed as consisting of the core part and its extensions. The core part is the KEGG module for conversion of three-carbon compounds from glyceraldehyde-3P to pyruvate, together with the pathways around serine and glycine. This KEGG module is the most conserved one in the KEGG MODULE database and is found in almost all the completely sequenced genomes. The extensions are the pathways containing the reaction modules RM001, RM033, RM032, and RM002 for biosynthesis of branched-chain amino acids (left) and basic amino acids (bottom), and the pathways for biosynthesis of histidine and aromatic amino acids (top right). It is interesting to note that the so-called essential amino acids that cannot be synthesized in human and other organisms generally appear in these extensions. Furthermore, the bottom extension of basic amino acids appears to be most divergent containing multiple pathways for lysine biosynthesis and multiple gene sets for arginine biosynthesis.

Modules complete in this genome:
Shikimate pathway, phosphoenolpyruvate + erythrose-4P => chorismate (M00022)
Glycolysis, core module involving three-carbon compounds (M00002)
Pentose phosphate pathway, non-oxidative phase, fructose-6P => ribose-5P (M00007)
